Cardiolipin Biosynthesis CL(20:4(5Z,8Z,11Z,14Z)/20:4(5Z,8Z,11Z,14Z)/18:2(9Z,12Z)/20:2(11Z,14Z)) (SMP0250574)

Organism: Homo sapiens
Category: Metabolite Pathway / Metabolic

Summary
Cardiolipin (CL) is an important component of the inner mitochondrial membrane where it constitutes about 20% of the total lipid composition. It is essential for the optimal function of numerous enzymes that are involved in mitochondrial energy metabolism (Wikipedia). Cardiolipin biosynthesis occurs mainly in the mitochondria, but there also exists an alternative synthesis route for CDP-diacylglycerol that takes place in the endoplasmic reticulum. This second route may supplement this pathway. All membrane-localized enzymes are coloured dark green in the image. First, dihydroxyacetone phosphate (or glycerone phosphate) from glycolysis is used by the cytosolic enzyme glycerol-3-phosphate dehydrogenase [NAD(+)] to synthesize sn-glycerol 3-phosphate. Second, the mitochondrial outer membrane enzyme glycerol-3-phosphate acyltransferase esterifies an acyl-group to the sn-1 position of sn-glycerol 3-phosphate to form 1-acyl-sn-glycerol 3-phosphate (lysophosphatidic acid or LPA). Third, the enzyme 1-acyl-sn-glycerol-3-phosphate acyltransferase converts LPA into phosphatidic acid (PA or 1,2-diacyl-sn-glycerol 3-phosphate) by esterifying an acyl-group to the sn-2 position of the glycerol backbone. PA is then transferred to the inner mitochondrial membrane to continue cardiolipin synthesis. Fourth, magnesium-dependent phosphatidate cytidylyltransferase catalyzes the conversion of PA into CDP-diacylglycerol. Fifth, CDP-diacylglycerol--glycerol-3-phosphate 3-phosphatidyltransferase synthesizes phosphatidylglycerophosphate (PGP). Sixth, phosphatidylglycerophosphatase and protein-tyrosine phosphatase dephosphorylates PGP to form phosphatidylglycerol (PG). Last, cardiolipin synthase catalyzes the synthesis of cardiolipin by transferring a phosphatidyl group from a second CDP-diacylglycerol to PG. It requires a divalent metal cation cofactor.

References
PMID 16678169, PMID 21173190, PMID 22409430, PMID 16460752, PMID 24549054, PMID 7772607, PMID 14702039, PMID 17974005